Pathway: Cyanoamino acid metabolism - Vibrio parahaemolyticus RIMD 2210633
KEGG pathway vpa00460
Organism: Vibrio parahaemolyticus RIMD 2210633 (Prokaryotes > Bacteria > other Gammaproteobacteria > Vibrio)
The steps and any description are KEGG's general ones. This genome's genes are matched to them by orthology.
Class: Metabolism > Metabolism of other amino acids

Reactions
  L-Asparagine => L-Aspartate. L-Asparagine + H2O <=> L-Aspartate + Ammonia (R00485, EC 3.5.1.1). Catalysed by L-asparaginase: VP2153, VPA0374; L-asparaginase / beta-aspartyl-peptidase: VP2781.
  3-Cyano-L-alanine => gamma-Glutamyl-beta-cyanoalanine. 3-Cyano-L-alanine + L-Glutamate <=> gamma-Glutamyl-beta-cyanoalanine + H2O (R03970, EC 2.3.2.2). Catalysed by gamma-glutamyltranspeptidase / glutathione hydrolase: VP3011.
  3-Aminopropiononitrile => gamma-Glutamyl-beta-aminopropiononitrile. 3-Aminopropiononitrile + L-Glutamate <=> gamma-Glutamyl-beta-aminopropiononitrile + H2O (R03971, EC 2.3.2.2). Catalysed by gamma-glutamyltranspeptidase / glutathione hydrolase: VP3011.
  Glycine <=> L-Serine. 5,10-Methylenetetrahydrofolate + Glycine + H2O <=> Tetrahydrofolate + L-Serine (R00945, EC 2.1.2.1). Catalysed by glycine hydroxymethyltransferase: VP0715, VPA0803.
